Gut microbiome atlas model msp_0698: Sulfur metabolism
Organism: Faecalitalea cylindroides (metagenomic species pangenome msp_0698)
3 reactions.
The model file names no subsystems; reactions are grouped by the subsystem or pathway that their identifiers have in BiGG, VMH, KEGG or MetaCyc, so a group may be only a fragment of its pathway.

1. 3'-Phospho-5'-adenylyl sulfate 3'(2')-phosphohydrolase (rxn00360), EC 3.1.3.7
   H2O + 3-phosphoadenylylsulfate → Phosphate + H+ + APS  (cytosol)

2. Sulfite:oxygen oxidoreductase (rxn00383), EC 1.8.3.1
   H2O + O2 + Sulfite → H2O2 + Sulfate + H+  (cytosol)

3. hydrogen-sulfide:NADP+ oxidoreductase (rxn00623), EC 1.8.1.2, 1.8.2.2
   3 NADPH + 4 H+ + Sulfite → 3 H2O + 3 NADP + H2S  (cytosol)